lane122s000606_bin.3.o (franciscozorrilla/soil_auxo): Glycerophospholipid metabolism
Organism: an organism or community that the file does not name
59 reactions and 5 genes.
The model file names no subsystems; reactions are grouped by the subsystem or pathway that their identifiers have in BiGG, VMH, KEGG or MetaCyc, so a group may be only a fragment of its pathway.

- 2-Acyl-sn-glycero-3-phosphoethanolamine (n-C12:0) + ATP + Dodecanoate (n-C12:0) → AMP + Phosphatidylethanolamine (didodecanoyl, n-C12:0) + Diphosphate in the cytosol. 2-acyl-glycerophospho-ethanolamine acyltransferase (n-C12:0), encoded by k141_151607_flag_1_multi_1_0000_len_1727_2 or k141_343803_flag_1_multi_3_0000_len_3993_5. MetaNetX MNXR94757.
- 2-Acyl-sn-glycero-3-phosphoethanolamine (n-C14:0) + ATP + Tetradecanoate (n-C14:0) → AMP + Phosphatidylethanolamine (ditetradecanoyl, n-C14:0) + Diphosphate in the cytosol. 2-acyl-glycerophospho-ethanolamine acyltransferase (n-C14:0), encoded by k141_151607_flag_1_multi_1_0000_len_1727_2 or k141_343803_flag_1_multi_3_0000_len_3993_5. MetaNetX MNXR94758.
- 2-Acyl-sn-glycero-3-phosphoethanolamine (n-C14:1) + ATP + Tetradecenoate (n-C14:1) → AMP + Phosphatidylethanolamine (ditetradec-7-enoyl, n-C14:1) + Diphosphate in the cytosol. 2-acyl-glycerophospho-ethanolamine acyltransferase (n-C14:1), encoded by k141_151607_flag_1_multi_1_0000_len_1727_2 or k141_343803_flag_1_multi_3_0000_len_3993_5. MetaNetX MNXR94759.
- 2-Acyl-sn-glycero-3-phosphoethanolamine (n-C16:0) + ATP + Hexadecanoate (n-C16:0) → AMP + Phosphatidylethanolamine (dihexadecanoyl, n-C16:0) + Diphosphate in the cytosol. 2-acyl-glycerophospho-ethanolamine acyltransferase (n-C16:0) (EC 2.3.1.40), encoded by k141_151607_flag_1_multi_1_0000_len_1727_2 or k141_343803_flag_1_multi_3_0000_len_3993_5. MetaNetX MNXR94760.
- 2-Acyl-sn-glycero-3-phosphoethanolamine (n-C16:1) + ATP + Hexadecenoate (n-C16:1) → AMP + Phosphatidylethanolamine (dihexadec-9enoyl, n-C16:1) + Diphosphate in the cytosol. 2-acyl-glycerophospho-ethanolamine acyltransferase (n-C16:1), encoded by k141_151607_flag_1_multi_1_0000_len_1727_2 or k141_343803_flag_1_multi_3_0000_len_3993_5. MetaNetX MNXR94761.
- 2-Acyl-sn-glycero-3-phosphoethanolamine (n-C18:0) + ATP + Octadecanoate (n-C18:0) → AMP + Phosphatidylethanolamine (dioctadecanoyl, n-C18:0) + Diphosphate in the cytosol. 2-acyl-glycerophospho-ethanolamine acyltransferase (n-C18:0) (EC 2.3.1.40), encoded by k141_151607_flag_1_multi_1_0000_len_1727_2 or k141_343803_flag_1_multi_3_0000_len_3993_5. MetaNetX MNXR94762.
- 2-Acyl-sn-glycero-3-phosphoethanolamine (n-C18:1) + ATP + Octadecenoate (n-C18:1) → AMP + Phosphatidylethanolamine (dioctadec-11-enoyl, n-C18:1) + Diphosphate in the cytosol. 2-acyl-glycerophospho-ethanolamine acyltransferase (n-C18:1), encoded by k141_151607_flag_1_multi_1_0000_len_1727_2 or k141_343803_flag_1_multi_3_0000_len_3993_5. MetaNetX MNXR94763.
- 2-Acyl-sn-glycero-3-phosphoglycerol (n-C12:0) + ATP + Dodecanoate (n-C12:0) → AMP + Phosphatidylglycerol (didodecanoyl, n-C12:0) + Diphosphate in the cytosol. 2-acyl-glycerophospho-glycerol acyltransferase (n-C12:0), encoded by k141_151607_flag_1_multi_1_0000_len_1727_2 or k141_343803_flag_1_multi_3_0000_len_3993_5. MetaNetX MNXR94771.
- 2-Acyl-sn-glycero-3-phosphoglycerol (n-C14:0) + ATP + Tetradecanoate (n-C14:0) → AMP + Phosphatidylglycerol (ditetradecanoyl, n-C14:0) + Diphosphate in the cytosol. 2-acyl-glycerophospho-glycerol acyltransferase (n-C14:0), encoded by k141_151607_flag_1_multi_1_0000_len_1727_2 or k141_343803_flag_1_multi_3_0000_len_3993_5. MetaNetX MNXR94772.
- 2-Acyl-sn-glycero-3-phosphoglycerol (n-C14:1) + ATP + Tetradecenoate (n-C14:1) → AMP + Phosphatidylglycerol (ditetradec-7-enoyl, n-C14:1) + Diphosphate in the cytosol. 2-acyl-glycerophospho-glycerol acyltransferase (n-C14:1), encoded by k141_151607_flag_1_multi_1_0000_len_1727_2 or k141_343803_flag_1_multi_3_0000_len_3993_5. MetaNetX MNXR94773.
- 2-Acyl-sn-glycero-3-phosphoglycerol (n-C16:0) + ATP + Hexadecanoate (n-C16:0) → AMP + Phosphatidylglycerol (dihexadecanoyl, n-C16:0) + Diphosphate in the cytosol. 2-acyl-glycerophospho-glycerol acyltransferase (n-C16:0), encoded by k141_151607_flag_1_multi_1_0000_len_1727_2 or k141_343803_flag_1_multi_3_0000_len_3993_5. MetaNetX MNXR94774.
- 2-Acyl-sn-glycero-3-phosphoglycerol (n-C18:0) + ATP + Octadecanoate (n-C18:0) → AMP + Phosphatidylglycerol (dioctadecanoyl, n-C18:0) + Diphosphate in the cytosol. 2-acyl-glycerophospho-glycerol acyltransferase (n-C18:0), encoded by k141_151607_flag_1_multi_1_0000_len_1727_2 or k141_343803_flag_1_multi_3_0000_len_3993_5. MetaNetX MNXR94776.
- 2-Acyl-sn-glycero-3-phosphoglycerol (n-C18:1) + ATP + Octadecenoate (n-C18:1) → AMP + Phosphatidylglycerol (dioctadec-11-enoyl, n-C18:1) + Diphosphate in the cytosol. 2-acyl-glycerophospho-glycerol acyltransferase (n-C18:1), encoded by k141_151607_flag_1_multi_1_0000_len_1727_2 or k141_343803_flag_1_multi_3_0000_len_3993_5. MetaNetX MNXR94777.
- 1,2-Diacyl-sn-glycerol (didodecanoyl, n-C12:0) + ATP → ADP + H+ + 1,2-didodecanoyl-sn-glycerol 3-phosphate in the cytosol. Diacylglycerol kinase (n-C12:0), encoded by k141_373253_flag_1_multi_3_0000_len_1817_2. MetaNetX MNXR97091.
- CTP + H+ + 1,2-didodecanoyl-sn-glycerol 3-phosphate → CDP-1,2-didodecanoylglycerol + Diphosphate in the cytosol. CDP-diacylglycerol synthetase (n-C12:0) (EC 2.7.7.41), encoded by k141_294969_flag_1_multi_3_0693_len_12581_10. MetaNetX MNXR97154.
- CDP-1,2-didodecanoylglycerol + Glycerol 3-phosphate → CMP + H+ + Phosphatidylglycerophosphate (didodecanoyl, n-C12:0) in the cytosol. Phosphatidylglycerol synthase (n-C12:0) (EC 2.7.8.5), no gene assigned. MetaNetX MNXR102589.
- 1,2-Diacyl-sn-glycerol (ditetradecanoyl, n-C14:0) + ATP → ADP + H+ + 1,2-ditetradecanoyl-sn-glycerol 3-phosphate in the cytosol. Diacylglycerol kinase (n-C14:0), encoded by k141_373253_flag_1_multi_3_0000_len_1817_2. MetaNetX MNXR97092.
- CTP + H+ + 1,2-ditetradecanoyl-sn-glycerol 3-phosphate → CDP-1,2-ditetradecanoylglycerol + Diphosphate in the cytosol. CDP-diacylglycerol synthetase (n-C14:0) (EC 2.7.7.41), encoded by k141_294969_flag_1_multi_3_0693_len_12581_10. MetaNetX MNXR97155.
- CDP-1,2-ditetradecanoylglycerol + H2O → CMP + 2 H+ + 1,2-ditetradecanoyl-sn-glycerol 3-phosphate in the cytosol. CDP-Diacylglycerol pyrophostatase (n-C14:0) (EC 3.6.1.26), no gene assigned. MetaNetX MNXR96501.
- 1,2-Diacyl-sn-glycerol (ditetradec-7-enoyl, n-C14:1) + ATP → ADP + H+ + 1,2-ditetradec-7-enoyl-sn-glycerol 3-phosphate in the cytosol. Diacylglycerol kinase (n-C14:1), encoded by k141_373253_flag_1_multi_3_0000_len_1817_2. MetaNetX MNXR97093.
- 1,2-Diacyl-sn-glycerol (dihexadecanoyl, n-C16:0) + ATP → ADP + H+ + 1,2-dihexadecanoyl-sn-glycerol 3-phosphate in the cytosol. Diacylglycerol kinase (n-C16:0) (EC 2.7.1.107), encoded by k141_373253_flag_1_multi_3_0000_len_1817_2. MetaNetX MNXR97094.
- CTP + H+ + 1,2-dihexadecanoyl-sn-glycerol 3-phosphate → CDP-1,2-dihexadecanoylglycerol + Diphosphate in the cytosol. CDP-diacylglycerol synthetase (n-C16:0) (EC 2.7.7.41), encoded by k141_294969_flag_1_multi_3_0693_len_12581_10. MetaNetX MNXR97157.
- CDP-1,2-dihexadecanoylglycerol + Myo-Inositol → CMP + H+ + Phosphatidyl 1D myo inositol in the cytosol. CDPPT160, no gene assigned. MetaNetX MNXR96560.
- 1,2-Diacyl-sn-glycerol (dihexadec-9-enoyl, n-C16:1) + ATP → ADP + H+ + 1,2-dihexadec-9-enoyl-sn-glycerol 3-phosphate in the cytosol. Diacylglycerol kinase (n-C16:1), encoded by k141_373253_flag_1_multi_3_0000_len_1817_2. MetaNetX MNXR97097.
- CTP + H+ + 1,2-dihexadec-9-enoyl-sn-glycerol 3-phosphate → CDP-1,2-dihexadec-9-enoylglycerol + Diphosphate in the cytosol. CDP-diacylglycerol synthetase (n-C16:1) (EC 2.7.7.41), encoded by k141_294969_flag_1_multi_3_0693_len_12581_10. MetaNetX MNXR97159.
- CDP-1,2-dihexadec-9-enoylglycerol + Glycerol 3-phosphate → CMP + H+ + Phosphatidylglycerophosphate (dihexadec-9-enoyl, n-C16:1) in the cytosol. Phosphatidylglycerol synthase (n-C16:1) (EC 2.7.8.5), no gene assigned. MetaNetX MNXR102594.
- H2O + Phosphatidylglycerophosphate (dihexadec-9-enoyl, n-C16:1) → Phosphatidylglycerol (dihexadec-9-enoyl, n-C16:1) + Phosphate in the cytosol. Phosphatidylglycerol phosphate phosphatase (n-C16:1) (EC 3.1.3.27), no gene assigned. MetaNetX MNXR102565.
- 1,2-Diacyl-sn-glycerol (dioctadecanoyl, n-C18:0) + ATP → ADP + H+ + 1,2-dioctadecanoyl-sn-glycerol 3-phosphate in the cytosol. Diacylglycerol kinase (n-C18:0), encoded by k141_373253_flag_1_multi_3_0000_len_1817_2. MetaNetX MNXR97098.
- CTP + H+ + 1,2-dioctadecanoyl-sn-glycerol 3-phosphate → CDP-1,2-dioctadecanoylglycerol + Diphosphate in the cytosol. CDP-diacylglycerol synthetase (n-C18:0) (EC 2.7.7.41), encoded by k141_294969_flag_1_multi_3_0693_len_12581_10. MetaNetX MNXR97160.
- CDP-1,2-dioctadecanoylglycerol + H2O → CMP + 2 H+ + 1,2-dioctadecanoyl-sn-glycerol 3-phosphate in the cytosol. CDP-Diacylglycerol pyrophostatase (n-C18:0) (EC 3.6.1.26), no gene assigned. MetaNetX MNXR96506.
- 1,2-Diacyl-sn-glycerol (dioctadec-11-enoyl, n-C18:1) + ATP → ADP + H+ + 1,2-dioctadec-11-enoyl-sn-glycerol 3-phosphate in the cytosol. Diacylglycerol kinase (n-C18:1), encoded by k141_373253_flag_1_multi_3_0000_len_1817_2. MetaNetX MNXR97100.
- CTP + H+ + 1,2-dioctadec-11-enoyl-sn-glycerol 3-phosphate → CDP-1,2-dioctadec-11-enoylglycerol + Diphosphate in the cytosol. CDP-diacylglycerol synthetase (n-C18:1) (EC 2.7.7.41), encoded by k141_294969_flag_1_multi_3_0693_len_12581_10. MetaNetX MNXR97161.
- CDP-1,2-dioctadec-11-enoylglycerol + H2O → CMP + 2 H+ + 1,2-dioctadec-11-enoyl-sn-glycerol 3-phosphate in the cytosol. CDP-Diacylglycerol pyrophostatase (n-C18:1) (EC 3.6.1.26), no gene assigned. MetaNetX MNXR96507.
- Glycerol 3-phosphate + Cis-hexadec-9-enoyl-[acyl-carrier protein] (n-C16:1) → 1-hexadec-9-enoyl-sn-glycerol 3-phosphate + Acyl carrier protein in the cytosol. Glycerol-3-phosphate acyltransferase (C16:1) (EC 2.3.1.15), no gene assigned. MetaNetX MNXR99859.
- 1-hexadec-9-enoyl-sn-glycerol 3-phosphate + Cis-hexadec-9-enoyl-[acyl-carrier protein] (n-C16:1) → Acyl carrier protein + 1,2-dihexadec-9-enoyl-sn-glycerol 3-phosphate in the cytosol. 1-hexadec-7-enoyl-sn-glycerol 3-phosphate O-acyltransferase (n-C16:1) (EC 2.3.1.51), no gene assigned. MetaNetX MNXR95564.
- H2O + 1,2-ditetradecanoyl-sn-glycerol 3-phosphate → 1,2-Diacyl-sn-glycerol (ditetradecanoyl, n-C14:0) + Phosphate in the periplasm. Phosphatidate phosphatase (periplasmic, n-C14:0), no gene assigned. MetaNetX MNXR102348.
- H2O + 1,2-ditetradec-7-enoyl-sn-glycerol 3-phosphate → 1,2-Diacyl-sn-glycerol (ditetradec-7-enoyl, n-C14:1) + Phosphate in the periplasm. Phosphatidate phosphatase (periplasmic, n-C14:1), no gene assigned. MetaNetX MNXR102349.
- H2O + 1,2-dihexadec-9-enoyl-sn-glycerol 3-phosphate → 1,2-Diacyl-sn-glycerol (dihexadec-9-enoyl, n-C16:1) + Phosphate in the periplasm. Phosphatidate phosphatase (periplasmic, n-C16:1), no gene assigned. MetaNetX MNXR102353.
- H2O + 1,2-dioctadecanoyl-sn-glycerol 3-phosphate → 1,2-Diacyl-sn-glycerol (dioctadecanoyl, n-C18:0) + Phosphate in the periplasm. Phosphatidate phosphatase (periplasmic, n-C18:0), no gene assigned. MetaNetX MNXR102354.
- H2O + 1,2-dioctadec-11-enoyl-sn-glycerol 3-phosphate → 1,2-Diacyl-sn-glycerol (dioctadec-11-enoyl, n-C18:1) + Phosphate in the periplasm. Phosphatidate phosphatase (periplasmic, n-C18:1), no gene assigned. MetaNetX MNXR102356.
- H2O + Phosphatidylglycerophosphate (didodecanoyl, n-C12:0) → Phosphatidylglycerol (didodecanoyl, n-C12:0) + Phosphate in the periplasm. Phosphatidylglycerol phosphate phosphatase (periplasm, n-C14:0) (EC 3.1.3.27), no gene assigned. MetaNetX MNXR102560.
- 2 Phosphatidylglycerol (didodecanoyl, n-C12:0) ⇌ Cardiolipin (tetradodecanoyl, n-C12:0) + Glycerol in the periplasm. Cardiolipin synthase (periplasmic, n-C12:0), no gene assigned. MetaNetX MNXR96781.
- Cardiolipin (tetradodecanoyl, n-C12:0) + H2O → H+ + 1,2-didodecanoyl-sn-glycerol 3-phosphate + Phosphatidylglycerol (didodecanoyl, n-C12:0) in the periplasm. Cardiolipin hydrolase (periplasm, n-C12:0), no gene assigned. MetaNetX MNXR96774.
- H2O + 1,2-didodecanoyl-sn-glycerol 3-phosphate → 1,2-Diacyl-sn-glycerol (didodecanoyl, n-C12:0) + Phosphate in the periplasm. Phosphatidate phosphatase (periplasmic, n-C12:0), no gene assigned. MetaNetX MNXR102347.
- H2O + Phosphatidylglycerol (didodecanoyl, n-C12:0) → 2-Acyl-sn-glycero-3-phosphoglycerol (n-C12:0) + Dodecanoate (n-C12:0) + H+ in the periplasm. Phospholipase A1 (phosphatidylglycerol, n-C12:0) (periplasm), no gene assigned. MetaNetX MNXR102981.
- H2O + Phosphatidylethanolamine (didodecanoyl, n-C12:0) → 2-Acyl-sn-glycero-3-phosphoethanolamine (n-C12:0) + Dodecanoate (n-C12:0) + H+ in the periplasm. Phospholipase A1 (phosphatidylethanolamine, n-C12:0) (periplasm), no gene assigned. MetaNetX MNXR102974.
- H2O + Phosphatidylethanolamine (ditetradecanoyl, n-C14:0) → 2-Acyl-sn-glycero-3-phosphoethanolamine (n-C14:0) + H+ + Tetradecanoate (n-C14:0) in the periplasm. Phospholipase A1 (phosphatidylethanolamine, n-C14:0) (periplasm), no gene assigned. MetaNetX MNXR102975.
- H2O + Phosphatidylethanolamine (ditetradec-7-enoyl, n-C14:1) → 2-Acyl-sn-glycero-3-phosphoethanolamine (n-C14:1) + H+ + Tetradecenoate (n-C14:1) in the periplasm. Phospholipase A1 (phosphatidylethanolamine, n-C14:1) (periplasm), no gene assigned. MetaNetX MNXR102976.
- H2O + Phosphatidylethanolamine (dihexadec-9enoyl, n-C16:1) → 2-Acyl-sn-glycero-3-phosphoethanolamine (n-C16:1) + H+ + Hexadecenoate (n-C16:1) in the periplasm. Phospholipase A1 (phosphatidylethanolamine, n-C16:1) (periplasm), no gene assigned. MetaNetX MNXR102978.
- H2O + Phosphatidylethanolamine (dioctadecanoyl, n-C18:0) → 2-Acyl-sn-glycero-3-phosphoethanolamine (n-C18:0) + H+ + Octadecanoate (n-C18:0) in the periplasm. Phospholipase A1 (phosphatidylethanolamine, n-C18:0) (periplasm) (EC 3.1.1.32), no gene assigned. MetaNetX MNXR102979.
- H2O + Phosphatidylethanolamine (dioctadec-11-enoyl, n-C18:1) → 2-Acyl-sn-glycero-3-phosphoethanolamine (n-C18:1) + H+ + Octadecenoate (n-C18:1) in the periplasm. Phospholipase A1 (phosphatidylethanolamine, n-C18:1) (periplasm), no gene assigned. MetaNetX MNXR102980.
- H2O + Phosphatidylglycerol (ditetradecanoyl, n-C14:0) → 2-Acyl-sn-glycero-3-phosphoglycerol (n-C14:0) + H+ + Tetradecanoate (n-C14:0) in the periplasm. Phospholipase A1 (phosphatidylglycerol, n-C14:0) (periplasm), no gene assigned. MetaNetX MNXR102982.
- H2O + Phosphatidylglycerol (ditetradec-7-enoyl, n-C14:1) → 2-Acyl-sn-glycero-3-phosphoglycerol (n-C14:1) + H+ + Tetradecenoate (n-C14:1) in the periplasm. Phospholipase A1 (phosphatidylglycerol, n-C14:1) (periplasm), no gene assigned. MetaNetX MNXR102983.
- H2O + Phosphatidylglycerol (dihexadecanoyl, n-C16:0) → 2-Acyl-sn-glycero-3-phosphoglycerol (n-C16:0) + H+ + Hexadecanoate (n-C16:0) in the periplasm. Phospholipase A1 (phosphatidylglycerol, n-C16:0) (periplasm), no gene assigned. MetaNetX MNXR102984.
- H2O + Phosphatidylglycerol (dioctadecanoyl, n-C18:0) → 2-Acyl-sn-glycero-3-phosphoglycerol (n-C18:0) + H+ + Octadecanoate (n-C18:0) in the periplasm. Phospholipase A1 (phosphatidylglycerol, n-C18:0) (periplasm), no gene assigned. MetaNetX MNXR102986.
- H2O + Phosphatidylglycerol (dioctadec-11-enoyl, n-C18:1) → 2-Acyl-sn-glycero-3-phosphoglycerol (n-C18:1) + H+ + Octadecenoate (n-C18:1) in the periplasm. Phospholipase A1 (phosphatidylglycerol, n-C18:1) (periplasm), no gene assigned. MetaNetX MNXR102987.
- H2O + Phosphatidylglycerol (dihexadec-9-enoyl, n-C16:1) → 1-Acyl-sn-glycero-3-phosphoglycerol (n-C16:1) + H+ + Hexadecenoate (n-C16:1) in the periplasm. Phospholipase A2 (phosphatidylglycerol, n-C16:1) (periplasm), no gene assigned. MetaNetX MNXR103007.
- 1-Acyl-sn-glycero-3-phosphoglycerol (n-C16:1) + H2O → Glycerophosphoglycerol + H+ + Hexadecenoate (n-C16:1) in the periplasm. Lysophospholipase L1 (2-acylglycerophosphoglycerol, n-C16:1) (periplasm), encoded by k141_508763_flag_1_multi_1_0000_len_2117_2. MetaNetX MNXR101159.
- 5 H+ + 3 Nicotinamide adenine dinucleotide - reduced + Sulfite → 3 H2O + Hydrogen sulfide + 3 Nicotinamide adenine dinucleotide in the cytosol. Sulfite reductase, no gene assigned. KEGG R10146; MetaNetX MNXR104457.